Gut microbiome atlas model msp_0134: D-Glutamine and D-glutamate metabolism
Organism: Megamonas funiformis == rupellensis (metagenomic species pangenome msp_0134)
4 reactions.
The model file names no subsystems; reactions are grouped by the subsystem or pathway that their identifiers have in BiGG, VMH, KEGG or MetaCyc, so a group may be only a fragment of its pathway.

1. L-Glutamate racemase (rxn00193), EC 5.1.1.3
   L-Glutamate ⇌ D-Glutamate  (cytosol)

2. UDP-N-acetylmuramoyl-L-alanine:D-glutamate ligase(ADP-forming) (rxn02008), EC 6.3.2.9
   ATP + D-Glutamate + UDP-N-acetylmuramoyl-L-alanine → ADP + Phosphate + H+ + UDP-N-acetylmuramoyl-L-alanyl-D-glutamate  (cytosol)

3. D-Glutamine amidohydrolase (rxn01153), EC 3.5.1.2, 3.5.1.35, 3.5.1.38
   H2O + D-Glutamine → NH3 + D-Glutamate  (cytosol)

4. UDP-N-acetylmuramate:L-alanine ligase (ADP-forming) (rxn02286), EC 6.3.2.8
   ATP + L-Alanine + UDP-MurNAc → ADP + Phosphate + H+ + UDP-N-acetylmuramoyl-L-alanine  (cytosol)